One subsystem of AGORA2 Helicobacter pylori UM066, a genome-scale metabolic model of Helicobacter pylori UM066, version 2.01: 18 reactions.
Reactions are grouped by the subsystem they have in other AGORA2 strains.

1. Chorismate pyruvate lyase, EC 4.1.3.40
   chorismate -> 4-hydroxybenzoate + Pyruvate  (cytoplasm)
   MetaNetX MNXR1161

2. Hydroxybenzoate octaprenyltransferase, EC 2.5.1.39
   4-hydroxybenzoate + all-trans-Octaprenyl diphosphate -> 3-Octaprenyl-4-hydroxybenzoate + Diphosphate  (cytoplasm)
   MetaNetX MNXR55621

3. Octaprenyl-hydroxybenzoate decarboxylase, EC 4.1.1.-
   3-Octaprenyl-4-hydroxybenzoate + H+ -> 2-Octaprenylphenol + CO2  (cytoplasm)
   MetaNetX MNXR3978

4. 2-Octaprenylphenol hydroxylase (anaerobic)
   2-Octaprenylphenol + 2 ATP + 3 H2O + NAD+ -> 2-Octaprenyl-6-hydroxyphenol + 2 ADP + 3 H+ + NADH + 2 phosphate  (cytoplasm)
   MetaNetX MNXR3981

5. 2-octaprenyl-6-hydroxyphenol methylase, EC 2.1.1.222, 2.1.1.64
   2-Octaprenyl-6-hydroxyphenol + S-Adenosyl-L-methionine -> 2-Octaprenyl-6-methoxyphenol + S-Adenosyl-L-homocysteine + H+  (cytoplasm)
   MetaNetX MNXR3953

6. 2-octaprenyl-6-methoxyphenol hydroxylase (anaerobic), EC 1.14.13.-
   2-Octaprenyl-6-methoxyphenol + 2 ATP + 3 H2O + NAD+ -> 2-Octaprenyl-6-methoxy-1,4-benzoquinol + 2 ADP + 3 H+ + NADH + 2 phosphate  (cytoplasm)

7. 2-Octaprenyl-6-methoxy-benzoquinol methylase, EC 2.1.1.201
   2-Octaprenyl-6-methoxy-1,4-benzoquinol + S-Adenosyl-L-methionine -> 2-Octaprenyl-3-methyl-6-methoxy- 1,4-benzoquinol + S-Adenosyl-L-homocysteine + H+  (cytoplasm)
   MetaNetX MNXR69584

8. 2-Octaprenyl-3-methyl-6-methoxy-1,4-benzoquinol hydroxylase (anaerobic), EC 1.14.13.-
   2-Octaprenyl-3-methyl-6-methoxy- 1,4-benzoquinol + 2 ATP + 3 H2O + NAD+ -> 2-Octaprenyl-3-methyl-5-hydroxy-6-methoxy-1,4-benzoquinol + 2 ADP + 3 H+ + NADH + 2 phosphate  (cytoplasm)
   MetaNetX MNXR69587

9. 3-Dimethylubiquinonol 3-methyltransferase, EC 2.1.1.64
   2-Octaprenyl-3-methyl-5-hydroxy-6-methoxy-1,4-benzoquinol + S-Adenosyl-L-methionine -> S-Adenosyl-L-homocysteine + H+ + Ubiquinol-8  (cytoplasm)
   MetaNetX MNXR1632

10. S-adenosylmethione:2-demthylmenaquinone methyltransferase (menaquinone 7), reversed, EC 2.1.1.163
   S-Adenosyl-L-homocysteine + H+ + Menaquinone 7 -> 2-Demethylmenaquinone 7 + S-Adenosyl-L-methionine  (cytoplasm)
   MetaNetX MNXR81103

11. 1,4-dihydroxy-2-naphthoate polyprenyltransferase, EC 2.5.1.74
   2-Demethylmenaquinone 7 + CO2 + NADH + Diphosphate -> 1,4-Dihydroxy-2-naphthoate + all-trans-Heptaprenyl diphosphate + NAD+  (cytoplasm)
   MetaNetX MNXR79883

12. 1,4-dihydroxy-2-naphthoate octaprenyltransferase, EC 2.5.1.74
   1,4-Dihydroxy-2-naphthoate + H+ + all-trans-Octaprenyl diphosphate -> 2-Demethylmenaquinol 8 + CO2 + Diphosphate  (cytoplasm)
   MetaNetX MNXR55224

13. S-adenosylmethione:2-demthylmenaquinole methyltransferase (menaquinone 8), EC 2.1.1.163
   2-Demethylmenaquinol 8 + S-Adenosyl-L-methionine -> S-Adenosyl-L-homocysteine + H+ + Menaquinol 8  (cytoplasm)
   MetaNetX MNXR710

14. 2 succinyl 6 hydroxy 2 4 cyclohexadiene 1 carboxylate synthase, EC 4.2.99.20, 2.2.1.9
   2-Oxoglutarate + H+ + Isochorismate <-> 2-Succinyl-6-hydroxy-2,4-cyclohexadiene-1-carboxylate + CO2 + Pyruvate  (cytoplasm)
   MetaNetX MNXR27537

15. O-succinylbenzoate-CoA synthase, EC 4.2.1.-
   2-Succinyl-6-hydroxy-2,4-cyclohexadiene-1-carboxylate -> H2O + o-Succinylbenzoate  (cytoplasm)
   MetaNetX MNXR4945

16. o-succinylbenzoate-CoA ligase, EC 6.2.1.26
   ATP + CoA + o-Succinylbenzoate -> AMP + Diphosphate + O-Succinylbenzoyl-CoA  (cytoplasm)
   MetaNetX MNXR4944

17. naphthoate synthase, EC 4.1.3.36
   O-Succinylbenzoyl-CoA -> CoA + 1,4-Dihydroxy-2-naphthoate  (cytoplasm)
   MetaNetX MNXR3857

18. isochorismate synthase, EC 5.4.99.6
   chorismate <-> Isochorismate  (cytoplasm)
   MetaNetX MNXR3070

Subsystem: Ubiquinone and other terpenoid-quinone biosynthesis